One subsystem of Path2Models BMID000000141830, a genome-scale metabolic model of Rickettsia japonica (strain ATCC VR-1363 / YH): 4 reactions and 2 genes.
The model assigns no subsystems; reactions are grouped by the KEGG pathway of their KEGG reaction, so a group may be only a fragment of its pathway. Arrows are two-way because the pipeline did not curate directions.

1. D-ribose-5-phosphate aldose-ketose-isomerase, EC 5.3.1.20, 5.3.1.6
   D-ribulose 5-phosphate(2-) ⇌ D-ribose 5-phosphate  (intracellular)
   Genes: rpiB [RJP_0319] or MetaCyc_GJUC_319_MONOMER

2. alpha-D-Glucose 6-phosphate ketol-isomerase, EC 5.1.3.15, 5.3.1.9
   alpha-D-glucose 6-phosphate(2-) ⇌ beta-D-glucose 6-phosphate(2-)  (intracellular)

3. D-Fructose-1,6-bisphosphate 1-phosphohydrolase, EC 3.1.3.11
   H2O + D-fructofuranose 1,6-bisphosphate(4-) ⇌ beta-D-fructofuranose 6-phosphate(2-) + phosphate  (intracellular)

4. D-fructose-1,6-bisphosphate D-glyceraldehyde-3-phosphate-lyase (glycerone-phosphate-forming), EC 4.1.2.13
   D-fructofuranose 1,6-bisphosphate(4-) ⇌ D-glyceraldehyde 3-phosphate + glycerone phosphate  (intracellular)

Subsystem: Pentose phosphate pathway